One subsystem of Model Exported from COBRA Toolbox (emilpaulitz/PCM), a genome-scale metabolic model of an organism or community that the file does not name: 4 reactions and 4 genes.

reaction | equation | compartment | EC | gene rule | PMID
Gln synthetase | Adenosine 5-triphosphate + Glutamate + Ammonia → Adenosine 5-diphosphate + Orthophosphate + Glutamine + H+, proton | chloroplast | 6.3.1.2 | ATBur_0_5G36030 | -
L-glutamate:ferredoxin oxidoreductase (transaminating) | alpha-Ketoglutarate, 2-Oxoglutarate + Glutamine + 2 H+, proton + 2 Reduced ferredoxin → 2 Glutamate + 2 Oxidized ferredoxin | chloroplast | 1.4.7.1 | ATBur_0_2G39900 | -
L-glutamate:ferredoxin oxidoreductase (transaminating) | alpha-Ketoglutarate, 2-Oxoglutarate + Glutamine + 2 H+, proton + 2 Reduced ferredoxin → 2 Glutamate + 2 Oxidized ferredoxin | chloroplast | 1.4.7.1 | ATBur_0_5G13080 | -
L-glutamate:ferredoxin oxidoreductase (transaminating) | alpha-Ketoglutarate, 2-Oxoglutarate + Glutamine + 2 H+, proton + 2 Reduced ferredoxin → 2 Glutamate + 2 Oxidized ferredoxin | chloroplast | 1.4.7.1 | ATBur_0_5G52300 | -

Genes: ATBur_0_5G36030, ATBur_0_2G39900, ATBur_0_5G13080, ATBur_0_5G52300

Subsystem: MetaCyc:glutamate-glutamine shuttle